Cyanoamino acid metabolism in Chlamydia trachomatis L2b/Ams1
Subsystem of Path2Models BMID000000142068, a genome-scale metabolic model of Chlamydia trachomatis L2b/Ams1. It holds 1 reaction and 2 genes.
The model assigns no subsystems; reactions are grouped by the KEGG pathway of their KEGG reaction, so a group may be only a fragment of its pathway. Arrows are two-way because the pipeline did not curate directions.

reaction | equation | compartment | EC | gene rule | PMID
5,10-Methylenetetrahydrofolate:glycine hydroxymethyltransferase | (6R)-5,10-methylenetetrahydrofolate + H2O + glycine <-> L-serine + (6S)-5,6,7,8-tetrahydrofolate | intracellular | 2.1.2.1 | L2BAMS1_00450 or MetaCyc_GJU4_458_MONOMER | -